Sulfur metabolism in Saccharomyces cerevisiae S288C
Subsystem of The Consensus Genome-Scale Metabolic Model of Yeast (hongzhonglu/digital_cell_course), a genome-scale metabolic model of Saccharomyces cerevisiae S288C. It holds 13 reactions and 12 genes.

1. thiosulfate:cyanide sulfurtranserase, EC 2.8.1.1, 2.8.1.-
   hydrogen cyanide + thiosulfate <-> 2 H+ + sulphite + thiocyanate  (mitochondrion)
   Genes: TUM1 [YOR251C] or RDL1 [YOR285W] or RDL2 [YOR286W]
   Note: added after new annotation (PR #142) | MetaNetX ID curated (PR #220) | model.S(606,3687) curated (PR #222)

2. hypotaurine:NAD+ oxidoreductase, EC 1.8.1.3
   H2O + NAD + hypotaurine -> H+ + NADH + taurine  (cytoplasm)
   Note: added after the Biolog update (PR #149); rhea:17385;cysteamine S-phosphate_P Source

3. FMNH2-dependent alkanesulfonate monooxygenase, EC 1.14.14.5
   FMNH2 + oxygen + 2-hydroxyethane-1-sulfonate -> FMN + glycolaldehyde + 2 H+ + H2O + sulphite  (cytoplasm)
   Note: added after the Biolog update (PR #149); rhea:29715;2-hydroxyethane-1-sulfonate_S Source | model.S(601,3793) curated (PR #222)

4. sulfite reductase (NADPH2), EC 1.8.1.2
   4 H+ + 3 NADPH + sulphite -> 3 H2O + hydrogen sulfide + 3 NADP(+)  (cytoplasm)
   Genes: MET10 [YFR030W] and MET5 [YJR137C]
   Note: model.S(601,786) curated (PR #222)

5. Hydrogen sulfide oxidation
   hydrogen sulfide + 2 oxygen -> H+ + sulphate  (cytoplasm)
   Note: added after the Biolog update (PR #149); general sulfur metabolism_S Source

6. sulfate adenylyltransferase (ADP), EC 2.7.7.5, 2.7.7.53
   ADP + H+ + sulphate -> 5'-adenylyl sulfate + phosphate  (cytoplasm)
   Genes: APA1 [YCL050C]
   Evidence: PMID 2556364

7. adenylyl-sulfate kinase, EC 2.7.1.25
   5'-adenylyl sulfate + ATP -> 3'-phospho-5'-adenylyl sulfate + ADP + H+  (cytoplasm)
   Genes: MET14 [YKL001C]
   Evidence: PMID 1654509

8. phosphoadenylyl-sulfate reductase (thioredoxin), EC 1.8.4.8
   3'-phospho-5'-adenylyl sulfate + TRX1 -> adenosine 3',5'-bismonophosphate + H+ + sulphite + TRX1 disulphide  (cytoplasm)
   Genes: (TRX2 [YGR209C] and MET16 [YPR167C]) or (TRX1 [YLR043C] and MET16 [YPR167C])
   Evidence: PMID 2203779
   Note: model.S(601,680) curated (PR #222)

9. 3',5'-bisphosphate nucleotidase, EC 3.1.3.7
   adenosine 3',5'-bismonophosphate + H2O -> AMP + phosphate  (cytoplasm)
   Genes: MET22 [YOL064C]
   Evidence: PMID 7809627

10. 3-mercaptopyruvate sulfurtransferase, EC 2.8.1.2
   TRX1 + 3-mercaptopyruvate <-> hydrogen sulfide + pyruvate + TRX1 disulphide  (cytoplasm)
   Genes: TUM1 [YOR251C]
   Note: Sulfur volatiles curation (PR #296)

11. trithionate thiosulfohydrolase, EC 3.12.1.1
   H2O + trithionate <-> sulphate + thiosulfate  (cytoplasm)
   Note: Sulfur volatiles curation (PR #296)

12. L-cysteine hydrogen-sulfide-lyase (deaminating; pyruvate-forming), EC 4.4.1.28
   H2O + L-cysteine <-> ammonium + pyruvate + hydrogen sulfide  (mitochondrion)
   Genes: IRC7 [YFR055W]
   Note: Sulfur volatiles curation (PR #296)

13. L-cysteine:2-oxoglutarate aminotransferase, EC 2.6.1.1
   2-oxoglutarate + L-cysteine <-> L-glutamate + 3-mercaptopyruvate  (cytoplasm)
   Note: Sulfur volatiles curation (PR #296)

Genes: MET22, MET14, TRX2, MET16, TRX1, APA1, MET10, MET5, TUM1, RDL1, RDL2, IRC7